AGORA2 Acinetobacter baumannii 6014059: Cell wall biosynthesis
Organism: Acinetobacter baumannii 6014059
43 reactions and 19 genes.

1. Ethanolamine ammonia-lyase (ETHAAL), EC 4.3.1.7
   Ethanolamine → Acetaldehyde + Ammonium  (cytosol)
   Genes: Acinetobacter_baumannii_6014059__.RAST.CDS.2767 or Acinetobacter_baumannii_6014059__.RAST.CDS.2768

2. glucosamine-1-phosphate N-acetyltransferase (G1PACT), EC 2.3.1.157
   Acetyl-CoA + D-Glucosamine 1-phosphate → N-Acetyl-D-glucosamine 1-phosphate + CoA + H+  (cytosol)
   Genes: Acinetobacter_baumannii_6014059__.RAST.CDS.884 and Acinetobacter_baumannii_6014059__.RAST.CDS.884

3. glutamine synthetase (uaaAgld) (GLNSP1), EC 6.3.1.2
   ATP + Ammonium + Undecaprenyl-diphospho-N-acetylmuramoyl-(N-acetylglucosamine)-L-alanyl-D-glutamyl-L-lysyl-D-alanyl-D-alanine → ADP + H+ + phosphate + Undecaprenyl-diphospho-N-acetylmuramoyl-(N-acetylglucosamine)-L-alanyl-D-glutaminyl-L-lysyl-D-alanyl-D-alanine  (cytosol)
   Genes: Acinetobacter_baumannii_6014059__.RAST.CDS.2677

4. 3-hydroxybutyryl-CoA dehydrogenase (HBCD), EC 1.1.1.157
   3-hydroxyadipyl-CoA + NAD+ → 2 H+ + NADH + 3-Oxoadipyl-CoA  (cytosol)

5. Hexadecanoyl(palmitoyl)-glycerol-3-phosphate O-acyltransferase (HDG3PACT)
   Glycerol 3-phosphate + fa6coa,Iso-C16:0 CoA Isohexadecanoyl-CoA ⇌ 1-hexadecanoyl-sn-glycerol 3-phosphate + CoA  (cytosol)
   Genes: Acinetobacter_baumannii_6014059__.RAST.CDS.3412

6. phosphoglucosamine mutase (PGAMT), EC 5.4.2.10
   D-Glucosamine 1-phosphate ⇌ D-Glucosamine 6-phosphate  (cytosol)
   Genes: Acinetobacter_baumannii_6014059__.RAST.CDS.385

7. Polyglycerol-phosphate alpha-glucosyltransferase (PGPGT)
   Prenol-45n teichoic acid + 45 UDPglucose ⇌ 45 H+ + Prenol-45n teichoic acid-glucose substituted + 45 UDP  (cytosol)
   Genes: Acinetobacter_baumannii_6014059__.RAST.CDS.3457 or Acinetobacter_baumannii_6014059__.RAST.CDS.3621

8. Stearoyl-glycerol-3-phosphate O-acyltransferase (SGAT)
   Glycerol 3-phosphate + Stearoyl-CoA (n-C18:0CoA) → 1-octadecanoyl-sn-glycerol 3-phosphate + CoA  (cytosol)
   Genes: Acinetobacter_baumannii_6014059__.RAST.CDS.3412

9. Tetradecanoyl-CoA(myristoyl)-glycerol-3-phosphate O-acyltransferase (TDG3PACT)
   Glycerol 3-phosphate + Tetradecanoyl-CoA (n-C14:0CoA) ⇌ 1-tetradecanoyl-sn-glycerol 3-phosphate + CoA  (cytosol)
   Genes: Acinetobacter_baumannii_6014059__.RAST.CDS.3412

10. DTDP-4-Dehydrorhamnose 3, 5-Epimerase (TDPDRE), EC 5.1.3.13
   dTDP-4-dehydro-6-deoxy-alpha-D-glucose(2-) → dTDP-4-dehydro-6-deoxy-L-mannose(2-)  (cytosol)

11. Myristoyl-lipoteichoic acid synthesis n=24 linked glucose substituted (TECA2S140)
   Myristoyllipoteichoic acid (n=24), linked, unsubstituted + 24 UDPglucose ⇌ 24 H+ + Myristoyllipoteichoic acid (n=24), linked, glucose substituted + 24 UDP  (cytosol)
   Genes: Acinetobacter_baumannii_6014059__.RAST.CDS.3457 or Acinetobacter_baumannii_6014059__.RAST.CDS.3621

12. Palmitoyl-lipoteichoic acid synthesis n=24 linked glucose substituted (TECA2S160)
   Palmitoyllipoteichoic acid (n=24), linked, unsubstituted + 24 UDPglucose ⇌ 24 H+ + Palmitoyllipoteichoic acid (n=24), linked, glucose substituted + 24 UDP  (cytosol)
   Genes: Acinetobacter_baumannii_6014059__.RAST.CDS.3621 or Acinetobacter_baumannii_6014059__.RAST.CDS.3457

13. Stearoyl-lipoteichoic acsd synthesis n=24 linked glucose substituted (TECA2S180)
   Stearoyllipoteichoic acid (n=24), linked, unsubstituted + 24 UDPglucose ⇌ 24 H+ + Stearoyllipoteichoic acid (n=24), linked, glucose substituted + 24 UDP  (cytosol)
   Genes: Acinetobacter_baumannii_6014059__.RAST.CDS.3457 or Acinetobacter_baumannii_6014059__.RAST.CDS.3621

14. Anteisopentadecanoyl-lipoteichoic acid synthesis n=24 linked glucose substituted (TECA2SAI15)
   Anteisopentadecanoyllipoteichoic acid (n=24), linked, unsubstituted + 24 UDPglucose ⇌ Anteisopentadecanoyllipoteichoic acid (n=24), linked, glucose substituted + 24 H+ + 24 UDP  (cytosol)
   Genes: Acinetobacter_baumannii_6014059__.RAST.CDS.3621 or Acinetobacter_baumannii_6014059__.RAST.CDS.3457

15. Anteisoheptadecanoyl-lipoteichoic acid synthesis n=24 linked glucose substituted (TECA2SAI17)
   Anteisoheptadecanoyllipoteichoic acid (n=24), linked, unsubstituted + 24 UDPglucose ⇌ Anteisoheptadecanoyllipoteichoic acid (n=24), linked, glucose substituted + 24 H+ + 24 UDP  (cytosol)
   Genes: Acinetobacter_baumannii_6014059__.RAST.CDS.3621 or Acinetobacter_baumannii_6014059__.RAST.CDS.3457

16. Isotetradecanoyl-lipoteichoic acid synthesis n=24 linked glucose substituted (TECA2SI14)
   Isotetradecanoyllipoteichoic acid (n=24), linked, unsubstituted + 24 UDPglucose ⇌ 24 H+ + Isotetradecanoyllipoteichoic acid (n=24), linked, glucose substituted + 24 UDP  (cytosol)
   Genes: Acinetobacter_baumannii_6014059__.RAST.CDS.3457 or Acinetobacter_baumannii_6014059__.RAST.CDS.3621

17. Isopentadecanoyl-lipoteichoic acid synthesis n=24 linked glucose substituted (TECA2SI15)
   Isopentadecanoyllipoteichoic acid (n=24), linked, unsubstituted + 24 UDPglucose ⇌ 24 H+ + Isopentadecanoyllipoteichoic acid (n=24), linked, glucose substituted + 24 UDP  (cytosol)
   Genes: Acinetobacter_baumannii_6014059__.RAST.CDS.3621 or Acinetobacter_baumannii_6014059__.RAST.CDS.3457

18. Isohexadecanoyl-lipoteichoic acid synthesis n=24 linked glucose substituted (TECA2SI16)
   Isohexadecanoyllipoteichoic acid (n=24), linked, unsubstituted + 24 UDPglucose ⇌ 24 H+ + Isohexadecanoyllipoteichoic acid (n=24), linked, glucose substituted + 24 UDP  (cytosol)
   Genes: Acinetobacter_baumannii_6014059__.RAST.CDS.3621 or Acinetobacter_baumannii_6014059__.RAST.CDS.3457

19. Isoheptadecanoyl-lipoteichoic acid synthesis n=24 linked glucose substituted (TECA2SI17)
   Isoheptadecanoyllipoteichoic acid (n=24), linked, unsubstituted + 24 UDPglucose ⇌ 24 H+ + Isoheptadecanoyllipoteichoic acid (n=24), linked, glucose substituted + 24 UDP  (cytosol)
   Genes: Acinetobacter_baumannii_6014059__.RAST.CDS.3457 or Acinetobacter_baumannii_6014059__.RAST.CDS.3621

20. myristoyl-lipoteichoic acid synthesis (n=24), linked, N-acetylglucosamine substituted (TECA5S140), EC 2.7.8.-
   Myristoyllipoteichoic acid (n=24), linked, unsubstituted + 24 UDP-N-acetyl-alpha-D-glucosamine(2-) ⇌ 24 H+ + Myristoyllipoteichoic acid (n=24), linked, N-acetyl-D-glucosamine + 24 UDP  (cytosol)
   Genes: Acinetobacter_baumannii_6014059__.RAST.CDS.2892

21. palmitoyl-lipoteichoic acid synthesis (n=24), linked, N-acetylglucosamine substituted (TECA5S160), EC 2.7.8.-
   Palmitoyllipoteichoic acid (n=24), linked, unsubstituted + 24 UDP-N-acetyl-alpha-D-glucosamine(2-) ⇌ 24 H+ + Palmitoyllipoteichoic acid (n=24), linked, N-acetyl-D-glucosamine + 24 UDP  (cytosol)
   Genes: Acinetobacter_baumannii_6014059__.RAST.CDS.2892

22. stearoyl-lipoteichoic acid synthesis (n=24), linked, N-acetylglucosamine substituted (TECA5S180), EC 2.7.8.-
   Stearoyllipoteichoic acid (n=24), linked, unsubstituted + 24 UDP-N-acetyl-alpha-D-glucosamine(2-) ⇌ 24 H+ + Stearoyllipoteichoic acid (n=24), linked, N-acetyl-D-glucosamine + 24 UDP  (cytosol)
   Genes: Acinetobacter_baumannii_6014059__.RAST.CDS.2892

23. anteisopentadecanoyl-lipoteichoic acid synthesis (n=24), linked, N-acetylglucosamine substituted (TECA5SAI15), EC 2.7.8.-
   Anteisopentadecanoyllipoteichoic acid (n=24), linked, unsubstituted + 24 UDP-N-acetyl-alpha-D-glucosamine(2-) ⇌ Anteisopentadecanoyllipoteichoic acid (n=24), linked, N-acetyl-D-glucosamine + 24 H+ + 24 UDP  (cytosol)
   Genes: Acinetobacter_baumannii_6014059__.RAST.CDS.2892

24. anteisoheptadecanoyl-lipoteichoic acid synthesis (n=24), linked, N-acetylglucosamine substituted (TECA5SAI17), EC 2.7.8.-
   Anteisoheptadecanoyllipoteichoic acid (n=24), linked, unsubstituted + 24 UDP-N-acetyl-alpha-D-glucosamine(2-) ⇌ Anteisoheptadecanoyllipoteichoic acid (n=24), linked, N-acetyl-D-glucosamine + 24 H+ + 24 UDP  (cytosol)
   Genes: Acinetobacter_baumannii_6014059__.RAST.CDS.2892

25. isotetradecanoyl-lipoteichoic acid synthesis (n=24), linked, N-acetylglucosamine substituted (TECA5SI14), EC 2.7.8.-
   Isotetradecanoyllipoteichoic acid (n=24), linked, unsubstituted + 24 UDP-N-acetyl-alpha-D-glucosamine(2-) ⇌ 24 H+ + Isotetradecanoyllipoteichoic acid (n=24), linked, N-acetyl-D-glucosamine + 24 UDP  (cytosol)
   Genes: Acinetobacter_baumannii_6014059__.RAST.CDS.2892

26. isopentadecanoyl-lipoteichoic acid synthesis (n=24), linked, N-acetylglucosamine substituted (TECA5SI15), EC 2.7.8.-
   Isopentadecanoyllipoteichoic acid (n=24), linked, unsubstituted + 24 UDP-N-acetyl-alpha-D-glucosamine(2-) ⇌ 24 H+ + Isopentadecanoyllipoteichoic acid (n=24), linked, N-acetyl-D-glucosamine + 24 UDP  (cytosol)
   Genes: Acinetobacter_baumannii_6014059__.RAST.CDS.2892

27. isohexadecanoyl-lipoteichoic acid synthesis (n=24), linked, N-acetylglucosamine substituted (TECA5SI16), EC 2.7.8.-
   Isohexadecanoyllipoteichoic acid (n=24), linked, unsubstituted + 24 UDP-N-acetyl-alpha-D-glucosamine(2-) ⇌ 24 H+ + Isohexadecanoyllipoteichoic acid (n=24), linked, N-acetyl-D-glucosamine + 24 UDP  (cytosol)
   Genes: Acinetobacter_baumannii_6014059__.RAST.CDS.2892

28. isoheptadecanoyl-lipoteichoic acid synthesis (n=24), linked, N-acetylglucosamine substituted (TECA5SI17), EC 2.7.8.-
   Isoheptadecanoyllipoteichoic acid (n=24), linked, unsubstituted + 24 UDP-N-acetyl-alpha-D-glucosamine(2-) ⇌ 24 H+ + Isoheptadecanoyllipoteichoic acid (n=24), linked, N-acetyl-D-glucosamine + 24 UDP  (cytosol)
   Genes: Acinetobacter_baumannii_6014059__.RAST.CDS.2892

29. UDP-N-acetylenolpyruvoylglucosamine reductase (UAPGR), EC 1.1.1.158
   H+ + NADPH + UDP-N-acetyl-3-O-(1-carboxyvinyl)-D-glucosamine → NADP+ + UDP-N-acetylmuramate  (cytosol)
   Genes: Acinetobacter_baumannii_6014059__.RAST.CDS.2706

30. UDP-N-acetylmuramoyl-L-alanine synthetase (UAMAS), EC 6.3.2.8
   L-alanine + ATP + UDP-N-acetylmuramate → ADP + H+ + phosphate + UDP-N-acetylmuramoyl-L-alanine  (cytosol)
   Genes: Acinetobacter_baumannii_6014059__.RAST.CDS.401

31. UDP-N-acetylmuramoyl-L-alanyl-D-glutamate synthetase (UAMAGS), EC 6.3.2.9
   ATP + D-Glutamate + UDP-N-acetylmuramoyl-L-alanine → ADP + H+ + phosphate + UDP-N-acetylmuramoyl-L-alanyl-D-glutamate  (cytosol)
   Genes: Acinetobacter_baumannii_6014059__.RAST.CDS.2338

32. UDP-N-acetylmuramoyl-L-alanyl-D-glutamyl-meso-2,6-diaminopimelate synthetase (UAAGDS), EC 6.3.2.13
   meso-2,6-Diaminoheptanedioate + ATP + UDP-N-acetylmuramoyl-L-alanyl-D-glutamate → ADP + H+ + phosphate + UDP-N-acetylmuramoyl-L-alanyl-D-gamma-glutamyl-meso-2,6-diaminopimelate  (cytosol)
   Genes: Acinetobacter_baumannii_6014059__.RAST.CDS.1287

33. UDP-N-acetylmuramoyl-L-alanyl-D-glutamyl-meso-2,6-diaminopimeloyl-D-alanyl-D-alanine synthetase (UGMDDS), EC 6.3.2.15
   D-Alanyl-D-alanine + ATP + UDP-N-acetylmuramoyl-L-alanyl-D-gamma-glutamyl-meso-2,6-diaminopimelate → ADP + H+ + phosphate + UDP-N-acetylmuramoyl-L-alanyl-D-glutamyl-meso-2,6-diaminopimeloyl-D-alanyl-D-alanine  (cytosol)

34. phospho-N-acetylmuramoyl-pentapeptide-transferase (meso-2,6-diaminopimelate) (PAPPT3), EC 2.7.8.13
   Undecaprenyl phosphate + UDP-N-acetylmuramoyl-L-alanyl-D-glutamyl-meso-2,6-diaminopimeloyl-D-alanyl-D-alanine → Undecaprenyl-diphospho-N-acetylmuramoyl-L-alanyl-D-glutamyl-meso-2,6-diaminopimeloyl-D-alanyl-D-alanine + UMP  (cytosol)
   Genes: Acinetobacter_baumannii_6014059__.RAST.CDS.1289

35. UDP-N-acetylglucosamine-N-acetylmuramyl-(pentapeptide)pyrophosphoryl-undecaprenol N-acetylglucosamine transferase (UAGPT3), EC 2.4.1.227
   UDP-N-acetyl-alpha-D-glucosamine(2-) + Undecaprenyl-diphospho-N-acetylmuramoyl-L-alanyl-D-glutamyl-meso-2,6-diaminopimeloyl-D-alanyl-D-alanine → H+ + Undecaprenyl-diphospho-N-acetylmuramoyl-(N-acetylglucosamine)-L-ala-D-glu-meso-2,6-diaminopimeloyl-D-ala-D-ala + UDP  (cytosol)
   Genes: Acinetobacter_baumannii_6014059__.RAST.CDS.402

36. glutamine synthetase (uaagmda) (GLNSP3), EC 6.3.1.2
   ATP + Ammonium + Undecaprenyl-diphospho-N-acetylmuramoyl-(N-acetylglucosamine)-L-ala-D-glu-meso-2,6-diaminopimeloyl-D-ala-D-ala → ADP + H+ + phosphate + Undecaprenyl-diphospho-N-acetylmuramoyl-(N-acetylglucosamine)-L-alanyl-D-glutaminyl-meso-2,6-diaminopimeloyl-D-alanyl-D-alanine  (cytosol)
   Genes: Acinetobacter_baumannii_6014059__.RAST.CDS.2677

37. Peptidoglycan subunit synthesis (PEPGLY)
   Peptidoglycan polymer (n-1 subunits) + H+ + Undecaprenyl-diphospho-N-acetylmuramoyl-(N-acetylglucosamine)-L-ala-D-glu-meso-2,6-diaminopimeloyl-D-ala-D-ala → Peptidoglycan polymer (n subunits) + CO2 + Undecaprenyl diphosphate  (cytosol)
   Genes: Acinetobacter_baumannii_6014059__.RAST.CDS.2556 or Acinetobacter_baumannii_6014059__.RAST.CDS.1292

38. undecaprenyl-diphosphatase (UDCPDP), EC 3.6.1.27
   H2O + Undecaprenyl diphosphate → H+ + phosphate + Undecaprenyl phosphate  (cytosol)
   Genes: Acinetobacter_baumannii_6014059__.RAST.CDS.1715

39. UDP-N-acetylglucosamine:undecaprenylphosphate N-acetylglucosamine -1-phosphate transferase (ACGAMT), EC 2.7.8.33
   UDP-N-acetyl-alpha-D-glucosamine(2-) + Undecaprenyl phosphate → UMP + Undecaprenyl diphospho N-acetyl-glucosamine  (cytosol)
   Genes: Acinetobacter_baumannii_6014059__.RAST.CDS.2892

40. phospho-N-acetylmuramoyl-pentapeptide-transferase (gamma-glutamate) (PAPPT2), EC 2.7.8.13
   UDP-N-acetylmuramoyl-L-alanyl-gamma-D-glutamyl-L-lysyl-D-alanyl-D-alanine + Undecaprenyl phosphate → Undecaprenyl-diphospho-N-acetylmuramoyl-L-alanyl-gamma-D-glutamyl-L-lysyl-D-alanyl-D-alanine + UMP  (cytosol)
   Genes: Acinetobacter_baumannii_6014059__.RAST.CDS.1289

41. UDP-N-acetylglucosamine-N-acetylmuramyl-(pentapeptide)pyrophosphoryl-undecaprenol N-acetylglucosamine transferase (UAGPT2), EC 2.4.1.227
   Undecaprenyl-diphospho-N-acetylmuramoyl-L-alanyl-gamma-D-glutamyl-L-lysyl-D-alanyl-D-alanine + UDP-N-acetyl-alpha-D-glucosamine(2-) → H+ + Undecaprenyl-diphospho-N-acetylmuramoyl-(N-acetylglucosamine)-L-alanyl-gamma-D-glutamyl-L-lysyl-D-alanyl-D-alanine + UDP  (cytosol)
   Genes: Acinetobacter_baumannii_6014059__.RAST.CDS.402

42. glutamine synthetase (uaaGgla) (GLNSP2), EC 6.3.1.2
   ATP + Ammonium + Undecaprenyl-diphospho-N-acetylmuramoyl-(N-acetylglucosamine)-L-alanyl-gamma-D-glutamyl-L-lysyl-D-alanyl-D-alanine → ADP + H+ + phosphate + Undecaprenyl-diphospho-N-acetylmuramoyl-(N-acetylglucosamine)-L-alanyl-D-isoglutaminyl-L-lysyl-D-alanyl-D-alanine  (cytosol)
   Genes: Acinetobacter_baumannii_6014059__.RAST.CDS.2677

43. Undecaprenyl diphosphate synthase (UDCPDPS), EC 2.5.1.31
   Farnesyl diphosphate + 8 Isopentenyl diphosphate → 8 Diphosphate + Undecaprenyl diphosphate  (cytosol)
   Genes: Acinetobacter_baumannii_6014059__.RAST.CDS.1425

Genes: Acinetobacter_baumannii_6014059__.RAST.CDS.2892, Acinetobacter_baumannii_6014059__.RAST.CDS.2767, Acinetobacter_baumannii_6014059__.RAST.CDS.2768, Acinetobacter_baumannii_6014059__.RAST.CDS.884, Acinetobacter_baumannii_6014059__.RAST.CDS.2677, Acinetobacter_baumannii_6014059__.RAST.CDS.3412, Acinetobacter_baumannii_6014059__.RAST.CDS.1289, Acinetobacter_baumannii_6014059__.RAST.CDS.2556, Acinetobacter_baumannii_6014059__.RAST.CDS.1292, Acinetobacter_baumannii_6014059__.RAST.CDS.385, Acinetobacter_baumannii_6014059__.RAST.CDS.3457, Acinetobacter_baumannii_6014059__.RAST.CDS.3621, Acinetobacter_baumannii_6014059__.RAST.CDS.1287, Acinetobacter_baumannii_6014059__.RAST.CDS.402, Acinetobacter_baumannii_6014059__.RAST.CDS.2338, Acinetobacter_baumannii_6014059__.RAST.CDS.401, Acinetobacter_baumannii_6014059__.RAST.CDS.2706, Acinetobacter_baumannii_6014059__.RAST.CDS.1715, Acinetobacter_baumannii_6014059__.RAST.CDS.1425